One subsystem of AGORA2 Escherichia coli KTE138, a genome-scale metabolic model of Escherichia coli KTE138, version 2.01: 13 reactions and 27 genes.

reaction | equation | compartment | EC | gene rule | PMID
D-Glutamate hydro-lyase (cyclizing) | D-Glutamate <-> 5-Oxo-D-proline + H2O | cytosol | - | WK1_RS08895 | -
glutamate racemase | D-Glutamate <-> L-glutamate | cytosol | 5.1.1.3 | 1169388.3.2476.peg or 1169388.3.4068.peg | -
4-aminobutyrate transaminase | 4-Aminobutanoate + 2-Oxoglutarate <-> L-glutamate + Succinic semialdehyde | cytosol | 2.6.1.19 | WK1_RS08725 or WK1_RS15090 | -
L-Alanine Transaminase | 2-Oxoglutarate + L-alanine <-> L-glutamate + Pyruvate | cytosol | 2.6.1.2 | 1169388.3.2331.peg | -
ATP:L-glutamate 1-phosphotransferase | ATP + L-glutamate + H+ <-> ADP + L-Glutamyl 1-phosphate | cytosol | - | WP_000111269.1 or WK1_RS07235 | -
Glutamine Synthetase | ATP + L-glutamate + Ammonium -> ADP + L-glutamine + H+ + phosphate | cytosol | 6.3.1.2 | 1169388.3.3960_18.peg | -
glutaminase | L-glutamine + H2O -> L-glutamate + Ammonium | cytosol | 1.4.1.13, 1.4.7.1, 3.5.1.2, 3.5.1.38, 4.3.3.6, 6.3.4.2, 6.3.5.2, 6.3.5.4, 6.3.5.5 | 1169388.3.1600.peg or 1169388.3.469.peg | -
Glutamate Decarboxylase | L-glutamate + H+ -> 4-Aminobutanoate + CO2 | cytosol | 4.1.1.15 | (WK1_RS23260 or WK1_RS04275 or WK1_RS14070 or WK1_RS24110 or WK1_RS04340) or (WP_000978651.1 or WP_001295380.1) | -
glutamate dehydrogenase (NADP) | L-glutamate + H2O + NADP+ <-> 2-Oxoglutarate + H+ + NADPH + Ammonium | cytosol | 1.4.1.4 | 1169388.3.1813_8.peg | -
L-Glutamate:NADP+ oxidoreductase (transaminating) | 2 L-glutamate + NADP+ <-> 2-Oxoglutarate + L-glutamine + H+ + NADPH | cytosol | 1.4.1.13 | WK1_RS05765 and (WK1_RS08835 or WK1_RS05760) | -
glutamate synthase (NADH2) | 2-Oxoglutarate + L-glutamine + H+ + NADH -> 2 L-glutamate + NAD+ | cytosol | 1.4.1.13 | 1169388.3.2498_2.peg or 1169388.3.2940_2.peg or 1169388.3.3296_1.peg or 1169388.3.3297_2.peg | -
1-pyrroline-5-carboxylate dehydrogenase | 1-Pyrroline-5-carboxylate + 2 H2O + NAD+ -> L-glutamate + H+ + NADH | cytosol | 1.5.1.12 | WK1_RS16795 | -
1-pyrroline-5-carboxylate dehydrogenase | L-Glutamate 5-semialdehyde + H2O + NAD+ -> L-glutamate + 2 H+ + NADH | cytosol | 1.5.1.12 | WK1_RS16795 | -

Genes: WK1_RS08725, WK1_RS15090, 1169388.3.2331.peg, WP_000111269.1, WK1_RS07235, 1169388.3.3960_18.peg, WK1_RS23260, WK1_RS04275, WK1_RS14070, WK1_RS24110, WK1_RS04340, WP_000978651.1, WP_001295380.1, 1169388.3.1813_8.peg, WK1_RS08895, 1169388.3.1600.peg, 1169388.3.469.peg, WK1_RS05765, WK1_RS08835, WK1_RS05760, 1169388.3.2476.peg, 1169388.3.4068.peg, 1169388.3.2498_2.peg, 1169388.3.2940_2.peg, 1169388.3.3296_1.peg, 1169388.3.3297_2.peg, WK1_RS16795

Subsystem: Glutamate metabolism